UMP biosynthesis II in an organism or community that the file does not name
Subsystem of MGYG000316747.gff (ParkinsonLab/ChickenGIT_modeling), a genome-scale metabolic model of an organism or community that the file does not name. It holds 11 reactions and 6 genes.

reaction | equation | compartment | EC | gene rule | PMID
rxn00414_c0: hydrogen-carbonate:L-glutamine amido-ligase (ADP-forming, carbamate-phosphorylating) | H2O + 2 ATP + L-Glutamine + H2CO3 => 2 H+ + 2 ADP + Phosphate + L-Glutamate + Carbamoylphosphate | cytosol | 6.3.5.5, 2.7.2.9 | MGYG000316747_2_13164_14192 and MGYG000316747_2_14218_17385 | -
rxn01018_c0: Carbamoyl-phosphate:L-aspartate carbamoyltransferase | Carbamoylphosphate + L-Aspartate <=> H+ + Phosphate + N-Carbamoyl-L-aspartate | cytosol | 2.1.3.2 | - | -
rxn01465_c0: (S)-Dihydroorotate amidohydrolase | H2O + S-Dihydroorotate <=> H+ + N-Carbamoyl-L-aspartate | cytosol | 3.5.2.3 | MGYG000316747_24_12591_13829 | -
rxn07456_c0: rxn07456 | 2 ATP + NH3 + H2CO3 => 2 H+ + 2 ADP + Phosphate + Carbamoylphosphate | cytosol | 6.3.5.5, 2.7.2.9 | MGYG000316747_2_13164_14192 and MGYG000316747_2_14218_17385 | -
rxn08335_c0: (S)-dihydroorotate:quinone oxidoreductase | S-Dihydroorotate + Ubiquinone-8 => Orotate + Ubiquinol-8 | cytosol | 1.3.98.1, 1.3.3.1 | - | -
rxn01362_c0: Orotidine-5'-phosphate:diphosphate phospho-alpha-D-ribosyl-transferase | PRPP + Orotate => H+ + PPi + Orotidylic acid | cytosol | 2.4.2.10 | MGYG000316747_24_18831_19481 | -
rxn00710_c0: orotidine-5'-phosphate carboxy-lyase (UMP-forming) | H+ + Orotidylic acid => CO2 + UMP | cytosol | 4.1.1.23 | MGYG000316747_24_13904_14758 | -
rxn08336_c0: dihydroorotic acid (menaquinone-8) | S-Dihydroorotate + Menaquinone 8 => Orotate + Menaquinol 8 | cytosol | 1.3.98.1, 1.3.3.1 | MGYG000316747_24_17889_18785 | -
rxn11759_c0: 5-fluorouridine monophosphate:diphosphate phospho-alpha-D-ribosyl-transferase | PRPP + 5-FU => PPi + 5-Fluorouridine monophosphate | cytosol | 2.4.2.10 | MGYG000316747_24_18831_19481 | -
rxn13251_c0: Fumarate dependent DHORD | Fumarate + S-Dihydroorotate => Orotate + Succinate | cytosol | 1.3.98.1, 1.3.3.1 | MGYG000316747_24_17889_18785 | -
rxn27812_c0: Dihydroorotate dehydrogenase | O2 + S-Dihydroorotate => H2O2 + Orotate | cytosol | 1.3.98.1, 1.3.3.1 | MGYG000316747_24_17889_18785 | -